One subsystem of Path2Models BMID000000140734, a genome-scale metabolic model of Sinorhizobium meliloti (strain AK83): 15 reactions and 27 genes.
The model assigns no subsystems; reactions are grouped by the KEGG pathway of their KEGG reaction, so a group may be only a fragment of its pathway. Arrows are two-way because the pipeline did not curate directions.

reaction | equation | compartment | EC | gene rule | PMID
D-glyceraldehyde-3-phosphate aldose-ketose-isomerase | glycerone phosphate ⇌ D-glyceraldehyde 3-phosphate | intracellular | 5.3.1.1 | Sinme_1238 or Sinme_2206 or MetaCyc_GJDT_1257_MONOMER or MetaCyc_GJDT_2242_MONOMER | -
1D-myo-inositol-3-phosphate lyase (isomerizing) | beta-D-glucose 6-phosphate(2-) ⇌ 1D-myo-inositol 3-phosphate(2-) | intracellular | 5.5.1.4 | Sinme_3924 or MetaCyc_GJDT_3989_MONOMER | -
1D-myo-Inositol 3-phosphate phosphohydrolase | H2O + 1D-myo-inositol 3-phosphate(2-) ⇌ myo-inositol + phosphate | intracellular | 3.1.3.25 | Sinme_0517 or Sinme_2833 or Sinme_3816 or Sinme_4008 or Sinme_4017 or MetaCyc_GJDT_3881_MONOMER or MetaCyc_GJDT_4073_MONOMER or MetaCyc_GJDT_4082_MONOMER or MetaCyc_GJDT_524_MONOMER or MetaCyc_GJDT_1722_MONOMER | -
myo-Inositol:NAD+ 2-oxidoreductase | H(+) + NADH(2-) + 2,4,6/3,5-pentahydroxycyclohexanone ⇌ myo-inositol + NAD(+) | intracellular | 1.1.1.18 | Sinme_4524 | -
1D-myo-Inositol 4-phosphate phosphohydrolase | H2O + 1D-myo-inositol 4-phosphate(2-) ⇌ myo-inositol + phosphate | intracellular | 3.1.3.25 | Sinme_0517 or Sinme_2833 or Sinme_3816 or Sinme_4008 or Sinme_4017 | -
1D-myo-Inositol 1-phosphate phosphohydrolase | H2O + 1D-myo-inositol 1-phosphate(2-) ⇌ myo-inositol + phosphate | intracellular | 3.1.3.25 | Sinme_0517 or Sinme_2833 or Sinme_3816 or Sinme_4008 or Sinme_4017 or MetaCyc_GJDT_3881_MONOMER or MetaCyc_GJDT_4073_MONOMER or MetaCyc_GJDT_4082_MONOMER or MetaCyc_GJDT_524_MONOMER or MetaCyc_GJDT_1722_MONOMER or MetaCyc_GJDT_2878_MONOMER | -
3-Oxopropanoate:NAD+ oxidoreductase (decarboxylating, CoA-acetylating) | CoA + 3-oxopropanoate + NAD(+) ⇌ NADH(2-) + CO(2) + acetyl-CoA(4-) | intracellular | 1.2.1.-, 1.2.1.18, 1.2.1.27 | Sinme_0429 or MetaCyc_GJDT_435_MONOMER | -
3-Oxopropanoate:NADP+ oxidoreductase (decarboxylating, CoA-acetylating) | CO(2) + acetyl-CoA(4-) + NADPH ⇌ CoA + 3-oxopropanoate + NADP(+) | intracellular | 1.2.1.-, 1.2.1.18 | Sinme_0429 | -
2-Deoxy-5-keto-D-gluconic acid 6-phosphate Dihydroxyacetone phosphate-lyase | 3-oxopropanoate + glycerone phosphate ⇌ 6-phosphonato-5-dehydro-2-deoxy-D-gluconate(3-) | intracellular | 4.1.2.13, 4.1.2.29 | MetaCyc_GJDT_4912_MONOMER | -
ATP:5-dehydro-2-deoxy-D-gluconate 6-phosphotransferase | H(+) + 6-phosphonato-5-dehydro-2-deoxy-D-gluconate(3-) + ADP ⇌ 5-dehydro-2-deoxy-D-gluconate + ATP | intracellular | 2.7.1.92 | Sinme_3684 or MetaCyc_GJDT_3749_MONOMER | -
5-Deoxy-glucuranate isomerase | 5-dehydro-2-deoxy-D-gluconate ⇌ 5-deoxy-D-glucuronate | intracellular | 5.3.1.-, 5.3.1.n1 | Sinme_3681 | -
3D-(3,5/4)-Trihydroxycyclohexane-1,2-dione acylhydrolase (decyclizing) | H(+) + 3D-3,5/4-trihydroxycyclohexane-1,2-dione + H2O ⇌ H(+) + 5-deoxy-D-glucuronate | intracellular | 3.7.1.-, 3.7.1.n2 | Sinme_3683 | -
D-chiro-inositol:NAD+ oxidoreductase | H(+) + NADH(2-) + 2D-2,3,5/4,6-pentahydroxycyclohexanone ⇌ 1D-chiro-inositol + NAD(+) | intracellular | 1.1.1.18, 1.1.1.n6 | Sinme_4524 | -
2,4,6/3,5-Pentahydroxycyclohexanone hydro-lyase | H(+) + 3D-3,5/4-trihydroxycyclohexane-1,2-dione + H2O ⇌ 2,4,6/3,5-pentahydroxycyclohexanone | intracellular | 4.2.1.44 | Sinme_3682 | -
R09952 | 2,4,6/3,5-pentahydroxycyclohexanone ⇌ 2D-2,3,5/4,6-pentahydroxycyclohexanone | intracellular | 5.3.99.-, 5.3.99.n1 | Sinme_4317 | -

Genes: Sinme_1238, Sinme_2206, MetaCyc_GJDT_1257_MONOMER, MetaCyc_GJDT_2242_MONOMER, Sinme_0429, MetaCyc_GJDT_435_MONOMER, Sinme_0517, Sinme_2833, Sinme_3816, Sinme_4008, Sinme_4017, MetaCyc_GJDT_3881_MONOMER, MetaCyc_GJDT_4073_MONOMER, MetaCyc_GJDT_4082_MONOMER, MetaCyc_GJDT_524_MONOMER, MetaCyc_GJDT_1722_MONOMER, Sinme_3924, MetaCyc_GJDT_3989_MONOMER, Sinme_4524, MetaCyc_GJDT_2878_MONOMER, Sinme_3682, Sinme_3683, Sinme_3681, Sinme_3684, MetaCyc_GJDT_3749_MONOMER, Sinme_4317, MetaCyc_GJDT_4912_MONOMER

Subsystem: Inositol phosphate metabolism